A KEGG organism pathway
Organism: Chroicocephalus ridibundus (black-headed gull) (Eukaryotes > Animals > Birds > other Neoaves)
Projected from a reference pathway through KEGG orthologs, so not all of it need apply to this organism.
Only part of this genome's gene assignments is listed here.

[Reaction sequence 1]
(1) beta-D-Glucose 6-phosphate <=> D-Glucono-1,5-lactone 6-phosphate. beta-D-Glucose 6-phosphate + NADP+ <=> D-Glucono-1,5-lactone 6-phosphate + NADPH + H+ (R02736, EC 1.1.1.363, 1.1.1.49). Catalysed by hexose-6-phosphate dehydrogenase: H6PD (134524090).
(2) D-Glucono-1,5-lactone 6-phosphate <=> 6-Phospho-D-gluconate. D-Glucono-1,5-lactone 6-phosphate + H2O <=> 6-Phospho-D-gluconate (R02035, EC 3.1.1.31). Catalysed by 6-phosphogluconolactonase: PGLS (134507946).
(3) 6-Phospho-D-gluconate <=> D-Ribulose 5-phosphate. 6-Phospho-D-gluconate + NADP+ <=> D-Ribulose 5-phosphate + CO2 + NADPH + H+ (R01528, EC 1.1.1.44). Catalysed by 6-phosphogluconate dehydrogenase: PGD (134524301). Alternatively: 6-Phospho-D-gluconate + NAD+ <=> D-Ribulose 5-phosphate + CO2 + NADH + H+ (R10221, EC 1.1.1.343). Catalysed by 6-phosphogluconate dehydrogenase: PGD.
(4) D-Ribulose 5-phosphate <=> D-Xylulose 5-phosphate (R01529, EC 5.1.3.1). Catalysed by ribulose-phosphate 3-epimerase: RPE (134518326).
(5) From the product of step 3: D-Ribulose 5-phosphate <=> D-Ribose 5-phosphate. D-Ribose 5-phosphate <=> D-Ribulose 5-phosphate (R01056, EC 5.3.1.6). Catalysed by ribose 5-phosphate isomerase A: RPIA (134516200).
(6) D-Ribose 5-phosphate + D-Xylulose 5-phosphate <=> Sedoheptulose 7-phosphate + D-Glyceraldehyde 3-phosphate. Sedoheptulose 7-phosphate + D-Glyceraldehyde 3-phosphate <=> D-Ribose 5-phosphate + D-Xylulose 5-phosphate (R01641, EC 2.2.1.1). Catalysed by transketolase: TKT (134521304).
(7) Sedoheptulose 7-phosphate + D-Glyceraldehyde 3-phosphate <=> D-Erythrose 4-phosphate + D-Fructose 6-phosphate (R08575, EC 2.2.1.2). Catalysed by transaldolase: TALDO1 (134514119).
(8) D-Erythrose 4-phosphate + D-Xylulose 5-phosphate <=> D-Fructose 6-phosphate + D-Glyceraldehyde 3-phosphate. D-Fructose 6-phosphate + D-Glyceraldehyde 3-phosphate <=> D-Erythrose 4-phosphate + D-Xylulose 5-phosphate (R01067, EC 2.2.1.1). Catalysed by transketolase: TKT.
(9) D-Fructose 6-phosphate <=> alpha-D-Glucose 6-phosphate. alpha-D-Glucose 6-phosphate <=> D-Fructose 6-phosphate (R13199, EC 5.3.1.9). Catalysed by glucose-6-phosphate isomerase: GPI (134515526).
(10) alpha-D-Glucose 6-phosphate <=> beta-D-Glucose 6-phosphate (R02739, EC 5.3.1.9). Catalysed by glucose-6-phosphate isomerase: GPI.

[Reaction sequence 2 (genes listed for only part of it)]
(1) CO2 + D-Ribulose 1,5-bisphosphate <=> 3-Phospho-D-glycerate. Reaction R00024.
(2) 3-Phospho-D-glycerate <=> 3-Phospho-D-glyceroyl phosphate. ATP + 3-Phospho-D-glycerate <=> ADP + 3-Phospho-D-glyceroyl phosphate (R01512, EC 2.7.2.3). Catalysed by phosphoglycerate kinase: PGK1 (134520734).
(3) 3-Phospho-D-glyceroyl phosphate <=> D-Glyceraldehyde 3-phosphate. D-Glyceraldehyde 3-phosphate + Orthophosphate + NAD+ <=> 3-Phospho-D-glyceroyl phosphate + NADH + H+ (R01061, EC 1.2.1.12). Catalysed by glyceraldehyde 3-phosphate dehydrogenase (phosphorylating): GAPDH (134523899).
(4) D-Glyceraldehyde 3-phosphate <=> Glycerone phosphate (R01015, EC 5.3.1.1). Catalysed by triosephosphate isomerase (TIM): TPI1 (134524074).
(5) D-Glyceraldehyde 3-phosphate + Glycerone phosphate <=> D-Fructose 1,6-bisphosphate. D-Fructose 1,6-bisphosphate <=> Glycerone phosphate + D-Glyceraldehyde 3-phosphate (R01068, EC 4.1.2.13). Catalysed by fructose-bisphosphate aldolase, class I: ALDOB (134508427), ALDOC (134518642).
(6) D-Fructose 1,6-bisphosphate <=> D-Fructose 6-phosphate. Reaction R00762.
(7) D-Fructose 6-phosphate + D-Glyceraldehyde 3-phosphate <=> D-Erythrose 4-phosphate + D-Xylulose 5-phosphate. Reaction R01067 (TKT), as in step 8 of reaction sequence 1.
(8) D-Erythrose 4-phosphate + Glycerone phosphate <=> Sedoheptulose 1,7-bisphosphate. Sedoheptulose 1,7-bisphosphate <=> Glycerone phosphate + D-Erythrose 4-phosphate (R01829, EC 4.1.2.13). Catalysed by fructose-bisphosphate aldolase, class I: ALDOB, ALDOC.
(9) From the product of step 7: D-Erythrose 4-phosphate + D-Fructose 6-phosphate <=> Sedoheptulose 7-phosphate + D-Glyceraldehyde 3-phosphate. Reaction R08575 (TALDO1), as in step 7 of reaction sequence 1.
(10) From the product of step 8: Sedoheptulose 1,7-bisphosphate <=> Sedoheptulose 7-phosphate. Reaction R01845.
(11) Sedoheptulose 7-phosphate + D-Glyceraldehyde 3-phosphate <=> D-Ribose 5-phosphate + D-Xylulose 5-phosphate. Reaction R01641 (TKT), as in step 6 of reaction sequence 1.
(12) D-Ribose 5-phosphate <=> D-Ribulose 5-phosphate. Reaction R01056 (RPIA), as in step 5 of reaction sequence 1.
(13) From the product of step 11: D-Xylulose 5-phosphate <=> D-Ribulose 5-phosphate. Reaction R01529 (RPE), as in step 4 of reaction sequence 1.
(14) D-Ribulose 5-phosphate <=> D-Ribulose 1,5-bisphosphate. Reaction R01523.

[Further reactions]
  Acetyl-CoA <=> Malonyl-CoA. ATP + Acetyl-CoA + HCO3- <=> ADP + Orthophosphate + Malonyl-CoA (R00742, EC 6.4.1.2). Catalysed by acetyl-CoA carboxylase / biotin carboxylase 2: ACACB (134522761); acetyl-CoA carboxylase / biotin carboxylase 1: ACACA (134518728).
  3-Hydroxypropionyl-CoA <=> Propenoyl-CoA. 3-Hydroxypropionyl-CoA <=> Propenoyl-CoA + H2O (R03045, EC 4.2.1.17). Catalysed by enoyl-CoA hydratase: ECHS1 (134517491); enoyl-CoA hydratase / 3-hydroxyacyl-CoA dehydrogenase / 3,2-trans-enoyl-CoA isomerase: EHHADH (134517712); enoyl-CoA hydratase / long-chain 3-hydroxyacyl-CoA dehydrogenase: HADHA (134513704).
  Propanoyl-CoA <=> (S)-Methylmalonyl-CoA. ATP + Propanoyl-CoA + HCO3- <=> ADP + Orthophosphate + (S)-Methylmalonyl-CoA (R01859, EC 6.4.1.3). Catalysed by propionyl-CoA carboxylase alpha subunit: PCCA (134516632); propionyl-CoA carboxylase beta subunit: PCCB (134517463).
  (S)-Methylmalonyl-CoA <=> (R)-Methylmalonyl-CoA. (R)-Methylmalonyl-CoA <=> (S)-Methylmalonyl-CoA (R02765, EC 5.1.99.1). Catalysed by methylmalonyl-CoA/ethylmalonyl-CoA epimerase: MCEE (134521078).
  (R)-Methylmalonyl-CoA <=> Succinyl-CoA (R00833, EC 5.4.99.2). Catalysed by methylmalonyl-CoA mutase: MMUT (134513634).
  Succinate <=> Fumarate. Quinone + Succinate <=> Hydroquinone + Fumarate (R02164, EC 1.3.5.1). Catalysed by succinate dehydrogenase (ubiquinone) flavoprotein subunit: SDHA (134511782); succinate dehydrogenase (ubiquinone) iron-sulfur subunit: SDHB (134524112); succinate dehydrogenase (ubiquinone) cytochrome b560 subunit: SDHC (134525868); succinate dehydrogenase (ubiquinone) membrane anchor subunit: SDHD (134525037).
  Fumarate <=> (S)-Malate. (S)-Malate <=> Fumarate + H2O (R01082, EC 4.2.1.2). Catalysed by fumarate hydratase, class II: FH (134511781).
  Crotonoyl-CoA <=> (S)-3-Hydroxybutanoyl-CoA. (S)-3-Hydroxybutanoyl-CoA <=> Crotonoyl-CoA + H2O (R03026, EC 4.2.1.17). Catalysed by enoyl-CoA hydratase: ECHS1; enoyl-CoA hydratase / 3-hydroxyacyl-CoA dehydrogenase / 3,2-trans-enoyl-CoA isomerase: EHHADH; enoyl-CoA hydratase / long-chain 3-hydroxyacyl-CoA dehydrogenase: HADHA.
  (S)-3-Hydroxybutanoyl-CoA <=> Acetoacetyl-CoA. (S)-3-Hydroxybutanoyl-CoA + NAD+ <=> Acetoacetyl-CoA + NADH + H+ (R01975, EC 1.1.1.35). Catalysed by 3-hydroxyacyl-CoA dehydrogenase: HADH (134516472); enoyl-CoA hydratase / 3-hydroxyacyl-CoA dehydrogenase / 3,2-trans-enoyl-CoA isomerase: EHHADH.
  Acetoacetyl-CoA <=> Acetyl-CoA. 2 Acetyl-CoA <=> CoA + Acetoacetyl-CoA (R00238, EC 2.3.1.9). Catalysed by acetyl-CoA C-acetyltransferase: ACAT2 (134513100), ACAT1 (134513528).
  Pyruvate <=> Oxaloacetate. ATP + Pyruvate + HCO3- <=> ADP + Orthophosphate + Oxaloacetate (R00344, EC 6.4.1.1). Catalysed by pyruvate carboxylase: PC (134508102).
  Oxaloacetate <=> (S)-Malate. (S)-Malate + NAD+ <=> Oxaloacetate + NADH + H+ (R00342, EC 1.1.1.37). Catalysed by malate dehydrogenase: MDH1 (134512715); malate dehydrogenase: MDH2 (134518694).
  2-Oxoglutarate <=> Isocitrate. Isocitrate + NADP+ <=> 2-Oxoglutarate + CO2 + NADPH + H+ (R00267, EC 1.1.1.42). Catalysed by isocitrate dehydrogenase: IDH1 (134518610), IDH2 (134520622).
  Isocitrate <=> cis-Aconitate. Isocitrate <=> cis-Aconitate + H2O (R01900, EC 4.2.1.3). Catalysed by aconitate hydratase: ACO1 (134509044), ACO2 (134509881).
  cis-Aconitate <=> Citrate. Citrate <=> cis-Aconitate + H2O (R01325, EC 4.2.1.3). Catalysed by aconitate hydratase: ACO1, ACO2.
  Citrate <=> Acetyl-CoA. ATP + Citrate + CoA <=> ADP + Orthophosphate + Acetyl-CoA + Oxaloacetate (R00352, EC 2.3.3.8). Catalysed by ATP citrate (pro-S)-lyase: ACLY (134524623).
  (2S)-Ethylmalonyl-CoA <=> (2R)-Ethylmalonyl-CoA (R09979, EC 5.1.99.1). Catalysed by methylmalonyl-CoA/ethylmalonyl-CoA epimerase: MCEE.
  Oxaloacetate + Acetyl-CoA <=> Citrate. Citrate + CoA <=> Acetyl-CoA + H2O + Oxaloacetate (R00351, EC 2.3.3.1). Catalysed by citrate synthase: CS (134526839).
  Isocitrate <=> Oxalosuccinate. Isocitrate + NADP+ <=> Oxalosuccinate + NADPH + H+ (R01899, EC 1.1.1.42). Catalysed by isocitrate dehydrogenase: IDH1, IDH2.
  Oxalosuccinate <=> 2-Oxoglutarate. Oxalosuccinate <=> 2-Oxoglutarate + CO2 (R00268, EC 1.1.1.42). Catalysed by isocitrate dehydrogenase: IDH1, IDH2.
  2-Oxoglutarate <=> L-Glutamate. L-Glutamate + NADP+ + H2O <=> 2-Oxoglutarate + Ammonia + NADPH + H+ (R00248, EC 1.4.1.3). Catalysed by glutamate dehydrogenase (NAD(P)+): GLUD1 (134516891), 134521892.
  Glutaryl-CoA <=> Crotonoyl-CoA. Glutaryl-CoA + Electron-transferring flavoprotein <=> Crotonoyl-CoA + Reduced electron-transferring flavoprotein + CO2 (R02488, EC 1.3.8.6). Catalysed by glutaryl-CoA dehydrogenase: GCDH (134507980).
  L-2-Aminoadipate <=> 2-Oxoadipate. L-2-Aminoadipate + 2-Oxoglutarate <=> 2-Oxoadipate + L-Glutamate (R01939, EC 2.6.1.39). Catalysed by kynurenine/2-aminoadipate aminotransferase: AADAT (134516508).
  Glycine <=> L-Serine. 5,10-Methylenetetrahydrofolate + Glycine + H2O <=> Tetrahydrofolate + L-Serine (R00945, EC 2.1.2.1). Catalysed by glycine hydroxymethyltransferase: SHMT1 (134520229), SHMT2 (134526942).
  L-Serine <=> Hydroxypyruvate. L-Serine + Glyoxylate <=> Hydroxypyruvate + Glycine (R00588, EC 2.6.1.45). Catalysed by alanine-glyoxylate transaminase / serine-glyoxylate transaminase / serine-pyruvate transaminase: AGXT (134517803).
  Hydroxypyruvate <=> D-Glycerate. D-Glycerate + NAD+ <=> Hydroxypyruvate + NADH + H+ (R01388, EC 1.1.1.81). Catalysed by glyoxylate/hydroxypyruvate reductase: GRHPR (134508738).
  D-Glycerate <=> 2-Phospho-D-glycerate. D-Glycerate + ATP <=> 2-Phospho-D-glycerate + ADP (R08572, EC 2.7.1.165). Catalysed by glycerate 2-kinase: GLYCTK (134521398).
  2-Phospho-D-glycerate <=> Phosphoenolpyruvate. 2-Phospho-D-glycerate <=> Phosphoenolpyruvate + H2O (R00658, EC 4.2.1.11). Catalysed by enolase 1/2/3: 134509825, ENO2 (134524080), ENO1 (134524108).
  5-Carboxy-2-pentenoyl-CoA <=> (3S)-3-Hydroxyadipyl-CoA. 5-Carboxy-2-pentenoyl-CoA + H2O <=> (3S)-3-Hydroxyadipyl-CoA (R06942, EC 4.2.1.17). Catalysed by enoyl-CoA hydratase: ECHS1; enoyl-CoA hydratase / 3-hydroxyacyl-CoA dehydrogenase / 3,2-trans-enoyl-CoA isomerase: EHHADH; enoyl-CoA hydratase / long-chain 3-hydroxyacyl-CoA dehydrogenase: HADHA.
  (3S)-3-Hydroxyadipyl-CoA <=> 3-Oxoadipyl-CoA. (3S)-3-Hydroxyadipyl-CoA + NAD+ <=> 3-Oxoadipyl-CoA + NADH + H+ (R06941, EC 1.1.1.35). Catalysed by 3-hydroxyacyl-CoA dehydrogenase: HADH; enoyl-CoA hydratase / 3-hydroxyacyl-CoA dehydrogenase / 3,2-trans-enoyl-CoA isomerase: EHHADH.
  Oxaloacetate <=> L-Aspartate. L-Aspartate + 2-Oxoglutarate <=> Oxaloacetate + L-Glutamate (R00355, EC 2.6.1.1). Catalysed by aspartate aminotransferase, cytoplasmic: GOT1 (134517736); aspartate aminotransferase, mitochondrial: GOT2 (134515303).
  Acetate <=> Acetyl-CoA. ATP + Acetate + CoA <=> AMP + Diphosphate + Acetyl-CoA (R00235, EC 6.2.1.1). Catalysed by acetyl-CoA synthetase: ACSS1 (134512575), 134514328, ACSS2 (134522261).
  Formate + Tetrahydrofolate <=> 10-Formyltetrahydrofolate. Tetrahydrofolate + Formate + ATP <=> ADP + Orthophosphate + 10-Formyltetrahydrofolate (R00943, EC 6.3.4.3). Catalysed by methylenetetrahydrofolate dehydrogenase (NADP+) / methenyltetrahydrofolate cyclohydrolase / formyltetrahydrofolate synthetase: MTHFD1 (134515018).
  10-Formyltetrahydrofolate <=> 5,10-Methenyltetrahydrofolate. 5,10-Methenyltetrahydrofolate + H2O <=> 10-Formyltetrahydrofolate + H+ (R01655, EC 3.5.4.9). Catalysed by methylenetetrahydrofolate dehydrogenase (NADP+) / methenyltetrahydrofolate cyclohydrolase / formyltetrahydrofolate synthetase: MTHFD1.
  5,10-Methenyltetrahydrofolate <=> 5,10-Methylenetetrahydrofolate. 5,10-Methylenetetrahydrofolate + NADP+ <=> 5,10-Methenyltetrahydrofolate + NADPH (R01220, EC 1.5.1.5). Catalysed by methylenetetrahydrofolate dehydrogenase (NADP+) / methenyltetrahydrofolate cyclohydrolase / formyltetrahydrofolate synthetase: MTHFD1.
  (2R)-3-Sulfolactate <=> 3-Sulfopyruvate. (2R)-3-Sulfolactate + NAD+ <=> 3-Sulfopyruvate + NADH + H+ (R07136, EC 1.1.1.37). Catalysed by malate dehydrogenase: MDH1; malate dehydrogenase: MDH2.
  3-Oxopropanoate <=> Acetyl-CoA. 3-Oxopropanoate + CoA + NAD+ <=> Acetyl-CoA + CO2 + NADH + H+ (R00705, EC 1.2.1.18, 1.2.1.27). Catalysed by malonate-semialdehyde dehydrogenase (acetylating) / methylmalonate-semialdehyde dehydrogenase: ALDH6A1 (134514063).
  3-Oxopropanoate <=> Acetyl-CoA. 3-Oxopropanoate + CoA + NADP+ <=> Acetyl-CoA + CO2 + NADPH + H+ (R00706, EC 1.2.1.18). Catalysed by malonate-semialdehyde dehydrogenase (acetylating) / methylmalonate-semialdehyde dehydrogenase: ALDH6A1.
  Glycerone <=> Glycerone phosphate. ATP + Glycerone <=> ADP + Glycerone phosphate (R01011, EC 2.7.1.29). Catalysed by triose/dihydroxyacetone kinase / FAD-AMP lyase (cyclizing): TKFC (134514954).
  D-Fructose 6-phosphate <=> D-Fructose 1,6-bisphosphate. ATP + D-Fructose 6-phosphate <=> ADP + D-Fructose 1,6-bisphosphate (R00756, EC 2.7.1.11). Catalysed by 6-phosphofructokinase 1: PFKP (134511080), PFKL (134517601), PFKM (134526851).
  (S)-Malate <=> Pyruvate + CO2. (S)-Malate + NADP+ <=> Pyruvate + CO2 + NADPH + H+ (R00216, EC 1.1.1.40). Catalysed by malate dehydrogenase (oxaloacetate-decarboxylating)(NADP+): ME3 (134511434), ME1 (134513421).
  Sulfate <=> Adenylyl sulfate. ATP + Sulfate <=> Diphosphate + Adenylyl sulfate (R00529, EC 2.7.7.4). Catalysed by 3'-phosphoadenosine 5'-phosphosulfate synthase: PAPSS1 (134516034), PAPSS2 (134517999).
  Adenylyl sulfate <=> 3'-Phosphoadenylyl sulfate. ATP + Adenylyl sulfate <=> ADP + 3'-Phosphoadenylyl sulfate (R00509, EC 2.7.1.25). Catalysed by 3'-phosphoadenosine 5'-phosphosulfate synthase: PAPSS1, PAPSS2.
  Acetaldehyde <=> Acetate. Acetaldehyde + NAD+ + H2O <=> Acetate + NADH + H+ (R00710, EC 1.2.1.3). Catalysed by aldehyde dehydrogenase (NAD+): 134518438, ALDH2 (134523106); aldehyde dehydrogenase family 9 member A1: ALDH9A1 (134519354); aldehyde dehydrogenase family 7 member A1: ALDH7A1 (134508582).
  Acetaldehyde <=> Acetate. Acetaldehyde + NADP+ + H2O <=> Acetate + NADPH + H+ (R00711, EC 1.2.1.5). Catalysed by aldehyde dehydrogenase (NAD(P)+): 134514955.
  Ethylene oxide <=> Ethylene glycol. Ethylene oxide + H2O <=> Ethylene glycol (R05842, EC 3.3.2.10). Catalysed by soluble epoxide hydrolase / lipid-phosphate phosphatase: EPHX2 (134513691).
  Glycolate <=> Glyoxylate. Glycolate + NADP+ <=> Glyoxylate + NADPH + H+ (R00465, EC 1.1.1.79). Catalysed by glyoxylate/hydroxypyruvate reductase: GRHPR.
  Glycolate <=> Glyoxylate. Glycolate + Oxygen <=> Glyoxylate + Hydrogen peroxide (R00475, EC 1.1.3.15). Catalysed by (S)-2-hydroxy-acid oxidase: HAO1 (134513988), HAO2 (134523887).
  Succinate <=> Succinyl-CoA. ITP + Succinate + CoA <=> IDP + Orthophosphate + Succinyl-CoA (R00727, EC 6.2.1.4). Catalysed by succinyl-CoA synthetase alpha subunit: SUCLG1 (134516136); succinyl-CoA synthetase beta subunit: SUCLA2 (134515392), SUCLG2 (134521631).
  Fumarate + Acetoacetate <=> 4-Fumarylacetoacetate. Acetoacetate + Fumarate <=> 4-Fumarylacetoacetate + H2O (R01364, EC 3.7.1.2). Catalysed by fumarylacetoacetase: FAH (134520891).
  Pyruvate <=> Phosphoenolpyruvate. ATP + Pyruvate <=> ADP + Phosphoenolpyruvate (R00200, EC 2.7.1.40). Catalysed by pyruvate kinase: PKM (134520318).
  Pyruvate <=> Acetyl-CoA. Pyruvate + CoA + NAD+ <=> Acetyl-CoA + CO2 + NADH + H+ (R00209, EC 1.2.1.104). Catalysed by pyruvate dehydrogenase E1 component subunit alpha: PDHA1 (134519119); pyruvate dehydrogenase E1 component subunit beta: PDHB (134521620); dihydrolipoyl dehydrogenase: DLD (134510296); pyruvate dehydrogenase E2 component (dihydrolipoyllysine-residue acetyltransferase): DLAT (134525033).
  Succinate semialdehyde <=> Succinate. Succinate semialdehyde + NAD+ + H2O <=> Succinate + NADH + H+ (R00713, EC 1.2.1.24). Catalysed by succinate-semialdehyde dehydrogenase: ALDH5A1 (134511583).
  Oxaloacetate <=> Phosphoenolpyruvate. GTP + Oxaloacetate <=> GDP + Phosphoenolpyruvate + CO2 (R00431, EC 4.1.1.32). Catalysed by phosphoenolpyruvate carboxykinase (GTP): PCK1 (134522522).
  Oxaloacetate <=> Phosphoenolpyruvate. ITP + Oxaloacetate <=> IDP + Phosphoenolpyruvate + CO2 (R00726, EC 4.1.1.32). Catalysed by phosphoenolpyruvate carboxykinase (GTP): PCK1.
  L-Glutamate <=> 2-Oxoglutarate. L-Glutamate + NAD+ + H2O <=> 2-Oxoglutarate + Ammonia + NADH + H+ (R00243, EC 1.4.1.3). Catalysed by glutamate dehydrogenase (NAD(P)+): GLUD1, 134521892.
  2-Oxoglutarate <=> Succinyl-CoA. 2-Oxoglutarate + CoA + NAD+ <=> Succinyl-CoA + CO2 + NADH + H+ (R08549, EC 1.2.1.105). Catalysed by 2-oxoglutarate dehydrogenase E1 component: OGDHL (134517165), OGDH (134526664); dihydrolipoyl dehydrogenase: DLD; 2-oxoglutarate dehydrogenase E2 component (dihydrolipoamide succinyltransferase): DLST (134514413).
  L-Glutamate <=> 4-Aminobutanoate. L-Glutamate <=> 4-Aminobutanoate + CO2 (R00261, EC 4.1.1.15). Catalysed by glutamate decarboxylase: GAD2 (134511129), GAD1 (134518414).
  4-Aminobutanoate <=> Succinate semialdehyde. 4-Aminobutanoate + 2-Oxoglutarate <=> Succinate semialdehyde + L-Glutamate (R01648, EC 2.6.1.19). Catalysed by 4-aminobutyrate aminotransferase / (S)-3-amino-2-methylpropionate transaminase: ABAT (134519386).
  L-Glutamate <=> L-Glutamyl-tRNA(Glu). tRNA(Glu) + L-Glutamate + ATP <=> L-Glutamyl-tRNA(Glu) + Diphosphate + AMP (R05578, EC 6.1.1.17). Catalysed by glutamyl-tRNA synthetase: EARS2 (134520089); bifunctional glutamyl/prolyl-tRNA synthetase: EPRS1 (134512750).
  5-Aminolevulinate <=> Porphobilinogen. 2 5-Aminolevulinate <=> Porphobilinogen + 2 H2O (R00036, EC 4.2.1.24). Catalysed by porphobilinogen synthase: ALAD (134523600).
  Porphobilinogen <=> Hydroxymethylbilane. 4 Porphobilinogen + H2O <=> Hydroxymethylbilane + 4 Ammonia (R00084, EC 2.5.1.61). Catalysed by hydroxymethylbilane synthase: HMBS (134524870).
  Hydroxymethylbilane <=> Uroporphyrinogen III. Hydroxymethylbilane <=> Uroporphyrinogen III + H2O (R03165, EC 4.2.1.75). Catalysed by uroporphyrinogen-III synthase: UROS (134516986).
  Isocitrate <=> 2-Oxoglutarate. Isocitrate + NAD+ <=> 2-Oxoglutarate + CO2 + NADH + H+ (R00709, EC 1.1.1.41). Catalysed by isocitrate dehydrogenase (NAD+): IDH3G (134509481), IDH3B (134516106), IDH3A (134520584).
  3-Phospho-D-glycerate <=> 3-Phosphonooxypyruvate. 3-Phospho-D-glycerate + NAD+ <=> 3-Phosphonooxypyruvate + NADH + H+ (R01513, EC 1.1.1.95). Catalysed by D-3-phosphoglycerate dehydrogenase / 2-oxoglutarate reductase: PHGDH (134520055).
  D-Ribose 5-phosphate <=> 5-Phospho-alpha-D-ribose 1-diphosphate. ATP + D-Ribose 5-phosphate <=> AMP + 5-Phospho-alpha-D-ribose 1-diphosphate (R01049, EC 2.7.6.1). Catalysed by ribose-phosphate pyrophosphokinase: PRPS2 (134518663), PRPS1 (134520712).
  L-Pipecolate <=> (S)-2,3,4,5-Tetrahydropyridine-2-carboxylate. L-Pipecolate + Oxygen <=> (S)-2,3,4,5-Tetrahydropyridine-2-carboxylate + Hydrogen peroxide (R02204, EC 1.5.3.7). Catalysed by sarcosine oxidase / L-pipecolate oxidase: PIPOX (134518321).
  L-2-Aminoadipate 6-semialdehyde <=> L-2-Aminoadipate. L-2-Aminoadipate 6-semialdehyde + NAD+ + H2O <=> L-2-Aminoadipate + NADH + H+ (R03102, EC 1.2.1.31). Catalysed by aldehyde dehydrogenase family 7 member A1: ALDH7A1.
  L-2-Aminoadipate 6-semialdehyde <=> L-2-Aminoadipate. L-2-Aminoadipate 6-semialdehyde + NADP+ + H2O <=> L-2-Aminoadipate + NADPH + H+ (R03103, EC 1.2.1.31). Catalysed by aldehyde dehydrogenase family 7 member A1: ALDH7A1.
  L-Serine <=> 5,10-Methylenetetrahydromethanopterin. L-Serine + 5,6,7,8-Tetrahydromethanopterin <=> 5,10-Methylenetetrahydromethanopterin + Glycine + H2O (R09099, EC 2.1.2.1). Catalysed by glycine hydroxymethyltransferase: SHMT1, SHMT2.
  2-Phospho-D-glycerate <=> 3-Phospho-D-glycerate (R01518, EC 5.4.2.11). Catalysed by 2,3-bisphosphoglycerate-dependent phosphoglycerate mutase: PGAM1 (134517044); bisphosphoglycerate/phosphoglycerate mutase: BPGM (134526789).
  alpha-D-Glucose 6-phosphate <=> beta-D-Fructose 6-phosphate (R02740, EC 5.3.1.9). Catalysed by glucose-6-phosphate isomerase: GPI.
  Homogentisate <=> 4-Maleylacetoacetate. Homogentisate + Oxygen <=> 4-Maleylacetoacetate (R02519, EC 1.13.11.5). Catalysed by homogentisate 1,2-dioxygenase: HGD (134523313).
  4-Maleylacetoacetate <=> 4-Fumarylacetoacetate (R03181, EC 5.2.1.2). Catalysed by maleylacetoacetate isomerase: GSTZ1 (134515016).
  3-Fumarylpyruvate <=> Fumarate + Pyruvate. 3-Fumarylpyruvate + H2O <=> Fumarate + Pyruvate (R01085, EC 3.7.1.5). Catalysed by acylpyruvate hydrolase: FAHD1 (134519185).
  S-(Hydroxymethyl)glutathione <=> S-Formylglutathione. S-(Hydroxymethyl)glutathione + NAD+ <=> S-Formylglutathione + NADH + H+ (R06983, EC 1.1.1.284). Catalysed by S-(hydroxymethyl)glutathione dehydrogenase / alcohol dehydrogenase: 134515878.
  S-Formylglutathione <=> Formate. S-Formylglutathione + H2O <=> Formate + Glutathione (R00527, EC 3.1.2.12). Catalysed by S-formylglutathione hydrolase: ESD (134515504).
  5-Methyltetrahydrofolate <=> 5,10-Methylenetetrahydrofolate. 5-Methyltetrahydrofolate + NADP+ <=> 5,10-Methylenetetrahydrofolate + NADPH + H+ (R01224, EC 1.5.1.53). Catalysed by methylenetetrahydrofolate reductase (NADPH): MTHFR (134524047).
  D-Gluconic acid <=> 6-Phospho-D-gluconate. ATP + D-Gluconic acid <=> ADP + 6-Phospho-D-gluconate (R01737, EC 2.7.1.12). Catalysed by gluconokinase: IDNK (134508680).
  Xanthine <=> Urate. Xanthine + NAD+ + H2O <=> Urate + NADH + H+ (R02103, EC 1.17.1.4). Catalysed by xanthine dehydrogenase/oxidase: XDH (134512633).
  Urate <=> 5-Hydroxyisourate. Urate + Oxygen + H2O <=> 5-Hydroxyisourate + Hydrogen peroxide (R02106, EC 1.7.3.3). Catalysed by urate oxidase: 134519449.
  Ammonia <=> L-Glutamine. ATP + L-Glutamate + Ammonia <=> ADP + Orthophosphate + L-Glutamine (R00253, EC 6.3.1.2). Catalysed by glutamine synthetase: GLUL (134520018), 134523740.
  1,3,7-Trimethyluric acid <=> 3,6,8-Trimethylallantoin. 1,3,7-Trimethyluric acid + Oxygen + 2 H2O <=> 3,6,8-Trimethylallantoin + CO2 + Hydrogen peroxide (R07981, EC 1.7.3.3). Catalysed by urate oxidase: 134519449.
  3'-Phosphoadenylyl sulfate <=> Adenylyl sulfate. 3'-Phosphoadenylyl sulfate + H2O <=> Adenylyl sulfate + Orthophosphate (R00508, EC 3.1.3.7). Catalysed by 3'(2'), 5'-bisphosphate nucleotidase: BPNT1 (134512749); Golgi-resident PAP phosphatase: BPNT2 (134512001).
  Sulfite <=> Sulfate. Sulfite + Oxygen + H2O <=> Sulfate + Hydrogen peroxide (R00533, EC 1.8.3.1). Catalysed by sulfite oxidase: SUOX (134526773).
  Hydrogen sulfide <=> S-Sulfanylglutathione. Hydrogen sulfide + Glutathione + Quinone <=> S-Sulfanylglutathione + Hydroquinone (R11929, EC 1.8.5.8). Catalysed by eukaryotic sulfide quinone oxidoreductase: SQOR (134521063).
  S-Sulfanylglutathione <=> Sulfite. S-Sulfanylglutathione + Oxygen + H2O <=> Glutathione + Sulfite (R08678, EC 1.13.11.18). Catalysed by sulfur dioxygenase: ETHE1 (134509542).
  Thiosulfate <=> Sulfite. Thiosulfate + Cyanide ion <=> Sulfite + Thiocyanate (R01931, EC 2.8.1.1). Catalysed by thiosulfate/3-mercaptopyruvate sulfurtransferase: TST (134509458), MPST (134509468).
  Carbamoyl phosphate <=> Ammonia + CO2. 2 ATP + Ammonia + CO2 + H2O <=> 2 ADP + Orthophosphate + Carbamoyl phosphate (R00149, EC 6.3.4.16). Catalysed by carbamoyl-phosphate synthase (ammonia): CPS1 (134518448).
  D-Glucose 1-phosphate <=> UDP-glucose. UTP + D-Glucose 1-phosphate <=> Diphosphate + UDP-glucose (R00289, EC 2.7.7.9). Catalysed by UTP--glucose-1-phosphate uridylyltransferase: UGP2 (134512717).
  UDP-glucose <=> UDP-glucuronate. UDP-glucose + H2O + 2 NAD+ <=> UDP-glucuronate + 2 NADH + 2 H+ (R00286, EC 1.1.1.22). Catalysed by UDPglucose 6-dehydrogenase: UGDH (134516156).
  O-Phospho-L-serine <=> L-Serine. O-Phospho-L-serine + H2O <=> L-Serine + Orthophosphate (R00582, EC 3.1.3.3). Catalysed by phosphoserine phosphatase: PSPH (134518312).
  Ethanol <=> Acetaldehyde. Ethanol + NADP+ <=> Acetaldehyde + NADPH + H+ (R00746, EC 1.1.1.2). Catalysed by alcohol dehydrogenase (NADP+): AKR1A1 (134519572).
  Ethanol <=> Acetaldehyde. Ethanol + NAD+ <=> Acetaldehyde + NADH + H+ (R00754, EC 1.1.1.1). Catalysed by S-(hydroxymethyl)glutathione dehydrogenase / alcohol dehydrogenase: 134515878.
  D-Fructose <=> D-Fructose 1-phosphate. ATP + D-Fructose <=> ADP + D-Fructose 1-phosphate (R00866, EC 2.7.1.3). Catalysed by ketohexokinase: KHK (134513715).
  D-Fructose 1-phosphate <=> Glycerone phosphate. D-Fructose 1-phosphate <=> Glycerone phosphate + D-Glyceraldehyde (R02568, EC 4.1.2.13). Catalysed by fructose-bisphosphate aldolase, class I: ALDOB, ALDOC.
  alpha-D-Glucose <=> beta-D-Glucose (R01602, EC 5.1.3.3). Catalysed by aldose 1-epimerase: GALM (134512685).
  beta-D-Glucose <=> beta-D-Glucose 6-phosphate. ATP + beta-D-Glucose <=> ADP + beta-D-Glucose 6-phosphate (R01600, EC 2.7.1.1, 2.7.1.2). Catalysed by hexokinase: HK1 (134517920), HK3 (134521784); glucokinase: GCK (134526686).
  beta-D-Glucose <=> beta-D-Glucose 6-phosphate. beta-D-Glucose + ADP <=> beta-D-Glucose 6-phosphate + AMP (R09086, EC 2.7.1.147). Catalysed by ADP-dependent glucokinase: ADPGK (134520414).
  alpha-D-Glucose <=> alpha-D-Glucose 6-phosphate. ATP + alpha-D-Glucose <=> ADP + alpha-D-Glucose 6-phosphate (R01786, EC 2.7.1.1, 2.7.1.2). Catalysed by hexokinase: HK1, HK3; glucokinase: GCK.
  alpha-D-Glucose <=> alpha-D-Glucose 6-phosphate. alpha-D-Glucose + ADP <=> alpha-D-Glucose 6-phosphate + AMP (R09085, EC 2.7.1.147). Catalysed by ADP-dependent glucokinase: ADPGK.
  D-Glucose 1-phosphate <=> alpha-D-Glucose 6-phosphate (R00959, EC 5.4.2.2). Catalysed by phosphoglucomutase: PGM1 (134519750); phosphoglucomutase / phosphopentomutase: PGM2 (134515776).
  Butanoyl-CoA <=> Crotonoyl-CoA. Butanoyl-CoA + FAD <=> FADH2 + Crotonoyl-CoA (R01175, EC 1.3.8.1). Catalysed by butyryl-CoA dehydrogenase: ACADS (134523080).
  Benzoyl phosphate <=> Benzoate. Benzoyl phosphate + H2O <=> Benzoate + Orthophosphate (R01421, EC 3.6.1.7). Catalysed by acylphosphatase: ACYP2 (134512499), ACYP1 (134515210).
  Pyridoxamine <=> Pyridoxal. Pyridoxamine + H2O + Oxygen <=> Pyridoxal + Ammonia + Hydrogen peroxide (R01710, EC 1.4.3.5). Catalysed by pyridoxamine 5'-phosphate oxidase: PNPO (134524323).
  Pyridoxine <=> Pyridoxal. Pyridoxine + Oxygen <=> Pyridoxal + Hydrogen peroxide (R01711, EC 1.4.3.5). Catalysed by pyridoxamine 5'-phosphate oxidase: PNPO.
  L-Threonine <=> Glycine. L-Threonine <=> Glycine + Acetaldehyde (R00751, EC 4.1.2.48). Catalysed by threonine aldolase: 134523183.
  (S)-Lactate <=> Pyruvate. (S)-Lactate + NAD+ <=> Pyruvate + NADH + H+ (R00703, EC 1.1.1.27). Catalysed by L-lactate dehydrogenase: LDHA (134514062), LDHB (134526087).
  6-Hydroxyhexanoic acid <=> Adipate semialdehyde. 6-Hydroxyhexanoic acid + NADP+ <=> Adipate semialdehyde + NADPH + H+ (R05231, EC 1.1.1.2). Catalysed by alcohol dehydrogenase (NADP+): AKR1A1.
  3-Hydroxy-3-(4-methylpent-3-en-1-yl)glutaryl-CoA <=> 7-Methyl-3-oxo-6-octenoyl-CoA. 3-Hydroxy-3-(4-methylpent-3-en-1-yl)glutaryl-CoA <=> 7-Methyl-3-oxo-6-octenoyl-CoA + Acetate (R08090, EC 4.1.3.4). Catalysed by hydroxymethylglutaryl-CoA lyase: HMGCLL1 (134513489), HMGCL (134525329).
  3-Hydroxy-5-methylhex-4-enoyl-CoA <=> 5-Methyl-3-oxo-4-hexenoyl-CoA. 3-Hydroxy-5-methylhex-4-enoyl-CoA + NAD+ <=> 5-Methyl-3-oxo-4-hexenoyl-CoA + NADH + H+ (R08094, EC 1.1.1.35). Catalysed by 3-hydroxyacyl-CoA dehydrogenase: HADH.
  O-Phospho-L-serine <=> 3-Phosphonooxypyruvate. O-Phospho-L-serine + 2-Oxoglutarate <=> 3-Phosphonooxypyruvate + L-Glutamate (R04173, EC 2.6.1.52). Catalysed by phosphoserine aminotransferase: PSAT1 (134508376).
  Chloroacetaldehyde <=> Chloroacetic acid. Chloroacetaldehyde + NAD+ + H2O <=> Chloroacetic acid + NADH + H+ (R05286, EC 1.2.1.3). Catalysed by aldehyde dehydrogenase (NAD+): 134518438, ALDH2.
  trans-3-Chloro-2-propene-1-ol <=> trans-3-Chloroallyl aldehyde. trans-3-Chloro-2-propene-1-ol + NAD+ <=> trans-3-Chloroallyl aldehyde + NADH + H+ (R05233, EC 1.1.1.1). Catalysed by S-(hydroxymethyl)glutathione dehydrogenase / alcohol dehydrogenase: 134515878.
  trans-3-Chloroallyl aldehyde <=> trans-3-Chloroacrylic acid. trans-3-Chloroallyl aldehyde + H2O <=> trans-3-Chloroacrylic acid + 2 H+ (R05237, EC 1.2.1.3). Catalysed by aldehyde dehydrogenase (NAD+): 134518438, ALDH2.
  cis-3-Chloro-2-propene-1-ol <=> cis-3-Chloroallyl aldehyde. cis-3-Chloro-2-propene-1-ol + NAD+ <=> cis-3-Chloroallyl aldehyde + NADH + H+ (R05234, EC 1.1.1.1). Catalysed by S-(hydroxymethyl)glutathione dehydrogenase / alcohol dehydrogenase: 134515878.
  cis-3-Chloroallyl aldehyde <=> cis-3-Chloroacrylic acid. cis-3-Chloroallyl aldehyde + H2O <=> cis-3-Chloroacrylic acid + 2 H+ (R05238, EC 1.2.1.3). Catalysed by aldehyde dehydrogenase (NAD+): 134518438, ALDH2.
  Phenylacetaldehyde <=> Phenylacetic acid. Phenylacetaldehyde + NAD+ + H2O <=> Phenylacetic acid + NADH + H+ (R02536, EC 1.2.1.5). Catalysed by aldehyde dehydrogenase (NAD(P)+): 134514955.
  Phenylacetaldehyde <=> Phenylacetic acid. Phenylacetaldehyde + NADP+ + H2O <=> Phenylacetic acid + NADPH + H+ (R02537, EC 1.2.1.5). Catalysed by aldehyde dehydrogenase (NAD(P)+): 134514955.
  1-Hydroxymethylnaphthalene <=> 1-Naphthaldehyde. 1-Hydroxymethylnaphthalene + NAD+ <=> 1-Naphthaldehyde + NADH + H+ (R06917, EC 1.1.1.1). Catalysed by S-(hydroxymethyl)glutathione dehydrogenase / alcohol dehydrogenase: 134515878.
  (2-Naphthyl)methanol <=> 2-Naphthaldehyde. (2-Naphthyl)methanol + NAD+ <=> 2-Naphthaldehyde + NADH + H+ (R06927, EC 1.1.1.1). Catalysed by S-(hydroxymethyl)glutathione dehydrogenase / alcohol dehydrogenase: 134515878.
  Citronellyl-CoA <=> Geranoyl-CoA. Citronellyl-CoA + Acceptor <=> Geranoyl-CoA + Reduced acceptor (R08089, EC 1.3.99.-). Catalysed by citronellyl-CoA dehydrogenase: 134511223.

[Other genes on the map]
  AMACR (134508237): alpha-methylacyl-CoA racemase [K01796; EC 5.1.99.4]
  PDHX (134514469): dihydrolipoamide dehydrogenase-binding protein of pyruvate dehydrogenase complex [K13997]

Name of this pathway: Microbial metabolism in diverse environments - Chroicocephalus ridibundus (black-headed gull)
KEGG pathway crid01120
Class: Pathway map

[Modules complete in this genome]
  Pentose phosphate pathway (Pentose phosphate cycle) (M00004)
  Pentose phosphate pathway, oxidative phase, glucose-6P => ribulose-5P (M00006)
  Pentose phosphate pathway, non-oxidative phase, fructose-6P => ribose-5P (M00007)
